One subsystem of Methylomonas_koyamae_model (xinlia/BuildGEM), a genome-scale metabolic model of Methylomonas koyamae: 3 reactions.
The model file names no subsystems; reactions are grouped by the subsystem or pathway that their identifiers have in BiGG, VMH, KEGG or MetaCyc, so a group may be only a fragment of its pathway.

- 3-Hydroxykynurenamine + O2 → 4,8-Dihydroxyquinoline + Hydrogen peroxide + Ammonium in the cytosol. 3-Hydroxykynurenamine:oxygen oxidoreductase(deaminating)(flavin-containing) (EC 1.4.3.4), no gene assigned.
- Serotonin + H2O + O2 → 5-Hydroxyindoleacetaldehyde + Hydrogen peroxide + Ammonium in the cytosol. 5-Hydroxytryptamine:oxygen oxidoreductase(deaminating)(flavin-containing) (EC 1.4.3.21, 1.4.3.22, 1.4.3.4), no gene assigned.
- Tryptamine cytosol + H2O + O2 → Indole 3 acetaldehyde C10H9NO + Hydrogen peroxide + Ammonium in the cytosol. Tryptamine:oxygen oxidoreductase(deaminating)(flavin-containing) (EC 1.4.3.21, 1.4.3.22, 1.4.3.4), no gene assigned.

Subsystem: Tryptophan metabolism